Path2Models BMID000000142546: Glycine, serine and threonine metabolism
Organism: Rhodospirillum rubrum F11
27 reactions and 32 genes.
The model assigns no subsystems; reactions are grouped by the KEGG pathway of their KEGG reaction, so a group may be only a fragment of its pathway. Arrows are two-way because the pipeline did not curate directions.

1. L-serine hydro-lyase (adding homocysteine; L-cystathionine-forming), EC 4.2.1.22
   H2O + L-cystathionine dizwitterion ⇌ homocysteine zwitterion + L-serine  (intracellular)
   Genes: F11_04035

2. Trimethylaminoacetate:L-homosysteine S-methyltransferase, EC 2.1.1.5
   homocysteine zwitterion + betaine ⇌ N,N-dimethylglycine zwitterion + L-methionine zwitterion  (intracellular)
   Genes: F11_07900 or F11_08845

3. O-phospho-L-serine phosphohydrolase, EC 3.1.3.2, 3.1.3.26, 3.1.3.3, 3.1.3.8
   H2O + O-phospho-L-serine ⇌ L-serine + phosphate  (intracellular)
   Genes: F11_02390

4. 5,10-Methylenetetrahydrofolate:glycine hydroxymethyltransferase, EC 2.1.2.1
   (6R)-5,10-methylenetetrahydrofolate + H2O + glycine ⇌ L-serine + (6S)-5,6,7,8-tetrahydrofolate  (intracellular)
   Genes: F11_05890 or F11_09395 or F11_15630

5. L-serine ammonia-lyase, EC 4.2.1.13, 4.3.1.15, 4.3.1.17, 4.3.1.19
   NH4(+) + pyruvate ⇌ L-serine  (intracellular)
   Genes: F11_03315 or F11_14750

6. CDP-diacylglycerol:L-serine 3-phosphatidyltransferase, EC 2.7.8.8
   H(+) + CMP + 3-sn-phosphatidyl-L-serine ⇌ a CDP-diacylglycerol + L-serine  (intracellular)
   Genes: F11_18345

7. L-serine hydro-lyase [adding 1-C-(indol-3-yl)glycerol 3-phosphate; L-tryptophan and glyceraldehyde-3-phosphate-forming], EC 4.2.1.20
   H2O + D-glyceraldehyde 3-phosphate + L-tryptophan zwitterion ⇌ L-serine + (1S,2R)-1-C-(indol-3-yl)glycerol 3-phosphate(2-)  (intracellular)
   Genes: F11_10170 or F11_17560 or F11_17565

8. L-serine hydro-lyase (adding hydrogen sulfide, L-cysteine-forming), EC 4.2.1.22, 4.4.1.1
   H2O + L-cysteine zwitterion ⇌ H(+) + L-serine + hydrogen sulfide  (intracellular)
   Genes: F11_04035

9. L-Serine:glyoxylate aminotransferase, EC 2.6.1.45
   L-serine + glyoxylate ⇌ glycine + 3-hydroxypyruvate  (intracellular)
   Genes: F11_05890 or F11_09395

10. L-Allothreonine acetaldehyde-lyase, EC 4.1.2.48, 4.1.2.49, 4.1.2.5
   glycine + acetaldehyde ⇌ L-allothreonine zwitterion  (intracellular)
   Genes: F11_11570

11. L-threonine acetaldehyde-lyase (glycine-forming), EC 4.1.2.48, 4.1.2.5
   glycine + acetaldehyde ⇌ L-threonine zwitterion  (intracellular)
   Genes: F11_11570

12. L-threonine ammonia-lyase (2-oxobutanoate-forming), EC 4.3.1.19
   NH4(+) + 2-oxobutanoate ⇌ L-threonine zwitterion  (intracellular)
   Genes: F11_03315 or F11_14750

13. O-phospho-L-homoserine phosphate-lyase (adding water;L-threonine-forming), EC 4.2.3.1, 4.2.99.2
   O-phosphonato-L-homoserine(2-) + H2O ⇌ L-threonine zwitterion + phosphate  (intracellular)
   Genes: F11_16560

14. glycine:lipoylprotein oxidoreductase (decarboxylating and acceptor-aminomethylating), EC 1.4.4.2
   CO(2) + S(8)-aminomethyldihydrolipoylprotein ⇌ glycine + lipoylprotein  (intracellular)
   Genes: F11_15615 or F11_15620

15. succinyl-CoA:glycine C-succinyltransferase (decarboxylating), EC 2.3.1.37
   H(+) + glycine + succinyl-CoA(5-) ⇌ CoA + CO(2) + 5-aminolevulinate  (intracellular)
   Genes: F11_04095 or F11_05910 or F11_12885

16. dihydrolipoylprotein:NAD+ oxidoreductase, EC 1.8.1.4
   H(+) + NADH(2-) + lipoylprotein ⇌ dihydrolipoylprotein + NAD(+)  (intracellular)
   Genes: F11_06290 or F11_09650

17. S-aminomethyldihydrolipoylprotein:(6S)-tetrahydrofolate aminomethyltransferase (ammonia-forming), EC 2.1.2.10
   NH4(+) + dihydrolipoylprotein + (6R)-5,10-methylenetetrahydrofolate ⇌ (6S)-5,6,7,8-tetrahydrofolate + S(8)-aminomethyldihydrolipoylprotein  (intracellular)
   Genes: F11_15630 or F11_05890 or F11_09395

18. 3-Phospho-D-glycerate:NAD+ 2-oxidoreductase, EC 1.1.1.95
   H(+) + NADH(2-) + 3-phospho-hydroxypyruvate ⇌ 3-phospho-D-glycerate + NAD(+)  (intracellular)
   Genes: F11_12620

19. 2-Phospho-D-glycerate 2,3-phosphomutase, EC 5.4.2.1, 5.4.2.4
   3-phospho-D-glycerate ⇌ 2-phospho-D-glycerate  (intracellular)
   Genes: F11_06385 or F11_11375

20. L-Homoserine:NAD+ oxidoreductase, EC 1.1.1.3
   H(+) + NADH(2-) + L-aspartate 4-semialdehyde ⇌ L-homoserine zwitterion + NAD(+)  (intracellular)
   Genes: F11_12385

21. ATP:L-homoserine O-phosphotransferase, EC 2.7.1.39
   H(+) + O-phosphonato-L-homoserine(2-) + ADP ⇌ ATP + L-homoserine zwitterion  (intracellular)
   Genes: F11_15640

22. L-homoserine:NADP+ oxidoreductase, EC 1.1.1.3
   H(+) + L-aspartate 4-semialdehyde + NADPH ⇌ L-homoserine zwitterion + NADP(+)  (intracellular)
   Genes: F11_12385

23. L-Aspartate-4-semialdehyde:NADP+ oxidoreductase (phosphorylating), EC 1.2.1.11
   H(+) + 4-phosphonato-L-aspartic acid(2-) + NADPH ⇌ L-aspartate 4-semialdehyde + NADP(+) + phosphate  (intracellular)
   Genes: F11_06195

24. D-Glycerate:NADP+ 2-oxidoreductase, EC 1.1.1.79, 1.1.1.81, 1.1.1.92
   H(+) + 3-hydroxypyruvate + NADPH ⇌ D-glycerate + NADP(+)  (intracellular)
   Genes: F11_10290 or F11_12660

25. D-Glycerate:NAD+ 2-oxidoreductase, EC 1.1.1.26, 1.1.1.29, 1.1.1.79, 1.1.1.81
   H(+) + NADH(2-) + 3-hydroxypyruvate ⇌ D-glycerate + NAD(+)  (intracellular)
   Genes: F11_10290 or F11_12660

26. ATP:L-aspartate 4-phosphotransferase, EC 2.7.2.4
   ATP + L-aspartate(1-) ⇌ 4-phosphonato-L-aspartic acid(2-) + ADP  (intracellular)
   Genes: F11_03810

27. 3-Phosphoserine:2-oxoglutarate aminotransferase, EC 2.6.1.52
   2-oxoglutarate + O-phospho-L-serine ⇌ 3-phospho-hydroxypyruvate + L-glutamate  (intracellular)
   Genes: F11_05685